De Novo Triacylglycerol Biosynthesis TG(i-20:0/12:0/i-15:0) (SMP0107316, PW108357)

Organism: Rattus norvegicus
Category: Metabolic

Summary:
A triglyceride (TG, triacylglycerol, TAG, or triacylglyceride) is an ester derived from glycerol and three fatty acids. Triglycerides are the main constituents of body fat in humans and other animals, as well as vegetable fat. They are also present in the blood to enable the bidirectional transference of adipose fat and blood glucose from the liver, and are a major component of human skin oils (Wikipedia). De novo biosynthesis of triglycerides is also known as the phosphatidic acid pathway, and it is mainly associated with the liver and adipose tissue. All membrane-localized enzymes are coloured dark green in the image. First, dihydroxyacetone phosphate (or glycerone phosphate) from glycolysis is used by the cytosolic enzyme glycerol-3-phosphate dehydrogenase [NAD(+)] to synthesize sn-glycerol 3-phosphate. Second, the mitochondrial outer membrane enzyme glycerol-3-phosphate acyltransferase esterifies an acyl-group to the sn-1 position of sn-glycerol 3-phosphate to form 1-acyl-sn-glycerol 3-phosphate (lysophosphatidic acid or LPA). The next three steps are localized to the endoplasmic reticulum membrane. The enzyme 1-acyl-sn-glycerol-3-phosphate acyltransferase converts LPA into phosphatidic acid (1,2-diacyl-sn-glycerol 3-phosphate) by esterifying an acyl-group to the sn-2 position of the glycerol backbone. Next, magnesium-dependent phosphatidate phosphatase catalyzes the conversion of phosphatidic acid into diacylglycerol. Last, the enzyme diacylglycerol O-acyltransferase synthesizes triacylglycerol from diacylglycerol and a fatty acyl-CoA.

Reactions and transport:
1. NADH + Dihydroxyacetone phosphate + Hydrogen Ion => NAD + Glycerol 3-phosphate; enzyme: Glycerol-3-phosphate dehydrogenase [NAD(+)], cytoplasmic (Gpd1l)
2. Isoeicosanoyl-CoA + Glycerol 3-phosphate => Coenzyme A + LPA(i-20:0/0:0); enzyme: Glycerol-3-phosphate acyltransferase 2, mitochondrial (Gpat2)
3. Transport: LPA(i-20:0/0:0) [Mitochondrial Outer Membrane] => LPA(i-20:0/0:0) [Endoplasmic Reticulum Membrane]
4. LPA(i-20:0/0:0) + Lauroyl-CoA => Coenzyme A + PA(i-20:0/12:0); enzyme: 1-acylglycerol-3-phosphate O-acyltransferase 1
5. Water + PA(i-20:0/12:0) => DG(i-20:0/12:0/0:0) + Phosphate; enzyme: Lipin 2
6. Isopentadecanoyl-CoA + DG(i-20:0/12:0/0:0) => Coenzyme A + TG(i-20:0/12:0/i-15:0); enzyme: Diacylglycerol O-acyltransferase (Dgat1)

Linked pathways:
Glycolysis via Dihydroxyacetone phosphate

Proteins:
Glycerol-3-phosphate dehydrogenase [NAD(+)] (Gpd1l, D3ZAP9); Glycerol-3-phosphate acyltransferase 2, mitochondrial (Gpat2, D3ZI76); 1-acylglycerol-3-phosphate O-acyltransferase 1; Lipin 2; Diacylglycerol O-acyltransferase 1 (Dgat1, Q9ERM3)

Metabolites:
Coenzyme A; DG(i-20:0/12:0/0:0); Dihydroxyacetone phosphate; Glycerol 3-phosphate; Hydrogen Ion; Isoeicosanoyl-CoA; Isopentadecanoyl-CoA; LPA(i-20:0/0:0); Lauroyl-CoA; NAD; NADH; PA(i-20:0/12:0); Phosphate; TG(i-20:0/12:0/i-15:0); Water